Squalene and cholesterol synthesis in Salmonella enterica subsp enterica serovar Agona str 70 E 05
Subsystem of AGORA2 Salmonella enterica subsp enterica serovar Agona str 70 E 05, a genome-scale metabolic model of Salmonella enterica subsp enterica serovar Agona str 70 E 05, version 2.01. It holds 4 reactions and 7 genes.

reaction | equation | compartment | EC | gene rule | PMID
Diphosphomevalonate Decarboxylase, Cytosol | (R)-5-Diphosphomevalonate + ATP => ADP + CO2 + Isopentenyl diphosphate + phosphate | cytosol | - | WP_000137618.1 | -
Isopentenyl-Diphosphate D-Isomerase | Isopentenyl diphosphate <=> Dimethylallyl diphosphate | cytosol | 5.3.3.2 | WP_000133992.1 or SA70_RS04040 | -
(2E,6E)-farnesyl-diphosphate diphosphate-lyase(alpha-farnesene-forming) | Farnesyl diphosphate <=> alpha-Farnesene + Diphosphate | cytosol | - | SA70_RS00575 or WP_000918457.1 | -
Mevalonate Kinase (ATP) Cytosol | ATP + (R)-mevalonate => (R)-5-phosphonatomevalonate(3-) + ADP + H+ | cytosol | - | WP_001219283.1 or SA70_RS22540 | -